Cholesterol metabolism in Escherichia coli 90 2281
Subsystem of AGORA2 Escherichia coli 90 2281, a genome-scale metabolic model of Escherichia coli 90 2281, version 2.01. It holds 5 reactions and 6 genes.

1. Dimethylallyltranstransferase (DMATT), EC 2.5.1.1
   Dimethylallyl diphosphate + Isopentenyl diphosphate -> Geranyl diphosphate + Diphosphate  (cytosol)
   Genes: unknown genes and (BC09_RS05520 or WP_001047341.1) and (BC09_RS21320 or WP_000347215.1)

2. Geranyltranstransferase (GRTT), EC 2.5.1.10
   Geranyl diphosphate + Isopentenyl diphosphate -> Farnesyl diphosphate + Diphosphate  (cytosol)
   Genes: ((BC09_RS21320 or WP_000347215.1) and (WP_001047341.1 or BC09_RS05520) and unknown genes or (BC09_RS21320 or WP_000347215.1)

3. Farnesyltranstransferase (FRTT), EC 2.5.1.29
   Farnesyl diphosphate + Isopentenyl diphosphate -> 2-trans,6-trans,10-trans-geranylgeranyl diphosphate(3-) + Diphosphate  (cytosol)
   Genes: BC09_RS05520 or WP_001047341.1

4. Farnesyltranstransferase (Trans, Trans, Cis-Geranylgeranyl Diphosphate-Generating) (FT), EC 2.5.1.-
   Farnesyl diphosphate + Isopentenyl diphosphate -> Diphosphate + trans,trans,cis-Geranylgeranyl diphosphate  (cytosol)
   Genes: BC09_RS22720

5. Squalene epoxidase (nad[c]) (SQLE)
   H+ + NADH + O2 + squalene -> (S)-2,3-epoxysqualene + H2O + NAD+  (cytosol)
   Genes: WP_000649830.1